KBase model GCF_001719165.1: Transport
Organism: Erythrobacter litoralis
39 reactions and 20 genes.
The model file names no subsystems; reactions are grouped by the subsystem or pathway that their identifiers have in BiGG, VMH, KEGG or MetaCyc, so a group may be only a fragment of its pathway.

reaction | equation | compartment | EC | gene rule | PMID
Lead (Pb+2) ABC transporter | H2O [cytosol] + ATP [cytosol] + Pb [cytosol] → ADP [cytosol] + Phosphate [cytosol] + H+ [cytosol] + Pb [extracellular space] | several | - | Ga0102493_RS13890 | -
oligopeptide-transporting ATPase | H2O [cytosol] + ATP [cytosol] + L-alanylglycine [extracellular space] → ADP [cytosol] + Phosphate [cytosol] + H+ [cytosol] + L-alanylglycine [cytosol] | several | 3.6.3.23, 3.A.1.5.- | Ga0102493_RS01305 | -
Dipeptide transport via ABC system (ala-thr) | H2O [cytosol] + ATP [cytosol] + ala-L-Thr-L [extracellular space] → ADP [cytosol] + Phosphate [cytosol] + H+ [cytosol] + ala-L-Thr-L [cytosol] | several | 3.A.1.5.- | Ga0102493_RS01305 | -
Dipeptide transport via ABC system (ala-glu) | H2O [cytosol] + ATP [cytosol] + ala-L-glu-L [extracellular space] → ADP [cytosol] + Phosphate [cytosol] + H+ [cytosol] + ala-L-glu-L [cytosol] | several | 3.A.1.5.- | Ga0102493_RS01305 | -
salicin transport via PEP:Pyr PTS | Phosphoenolpyruvate [cytosol] + Salicin [extracellular space] ⇌ Pyruvate [cytosol] + Salicin-6P [cytosol] | several | - | Ga0102493_RS12805 | -
oligopeptide-transporting ATPase | H2O [cytosol] + ATP [cytosol] + Cys-Gly [extracellular space] → ADP [cytosol] + Phosphate [cytosol] + H+ [cytosol] + Cys-Gly [cytosol] | several | 3.6.3.23, 3.A.1.5.- | Ga0102493_RS01305 | -
Ammonia transport via diffusion | NH3 [extracellular space] ⇌ NH3 [cytosol] | several | - | Ga0102493_RS01170 | -
oligopeptide-transporting ATPase | H2O [cytosol] + ATP [cytosol] + Gly-Met [extracellular space] → ADP [cytosol] + Phosphate [cytosol] + H+ [cytosol] + Gly-Met [cytosol] | several | 3.6.3.23, 3.A.1.5.- | Ga0102493_RS01305 | -
cytochrome oxidase bo3 (ubiquinol-8: 2.5 protons) | 0.5 O2 [cytosol] + 2.5 H+ [cytosol] + Ubiquinol-8 [cytosol] → H2O [cytosol] + 2.5 H+ [extracellular space] + Ubiquinone-8 [cytosol] | several | - | (Ga0102493_RS03490 and Ga0102493_RS03485) or Ga0102493_RS06815 or (Ga0102493_RS00935 and Ga0102493_RS00930) | -
oligopeptide-transporting ATPase | H2O [cytosol] + ATP [cytosol] + ala-L-asp-L [extracellular space] → ADP [cytosol] + Phosphate [cytosol] + H+ [cytosol] + ala-L-asp-L [cytosol] | several | 3.6.3.23, 3.A.1.5.- | Ga0102493_RS01305 | -
Gly-Phe ABC transporters | H2O [cytosol] + ATP [cytosol] + Gly-Phe [extracellular space] → ADP [cytosol] + Phosphate [cytosol] + H+ [cytosol] + Gly-Phe [cytosol] | several | 3.A.1.5.- | Ga0102493_RS01305 | -
Gly-Cys ABC transporters | H2O [cytosol] + ATP [cytosol] + Gly-Cys [extracellular space] → ADP [cytosol] + Phosphate [cytosol] + H+ [cytosol] + Gly-Cys [cytosol] | several | 3.A.1.5.- | Ga0102493_RS01305 | -
oligopeptide-transporting ATPase | H2O [cytosol] + ATP [cytosol] + Gly-Gln [extracellular space] → ADP [cytosol] + Phosphate [cytosol] + H+ [cytosol] + Gly-Gln [cytosol] | several | 3.6.3.23, 3.A.1.5.- | Ga0102493_RS01305 | -
ATP phosphohydrolase (vitamin B12-importing) | H2O [cytosol] + ATP [cytosol] + Vitamin B12r [extracellular space] → ADP [cytosol] + Phosphate [cytosol] + H+ [cytosol] + Vitamin B12r [cytosol] | several | 3.6.3.33 | Ga0102493_RS11570 and Ga0102493_RS11565 | -
ZN2t4 | Zn2+ [cytosol] + H+ [extracellular space] + K+ [extracellular space] ⇌ Zn2+ [extracellular space] + H+ [cytosol] + K+ [cytosol] | several | - | Ga0102493_RS12445 | -
Gly-Try ABC transporters | H2O [cytosol] + ATP [cytosol] + Gly-Tyr [extracellular space] → ADP [cytosol] + Phosphate [cytosol] + H+ [cytosol] + Gly-Tyr [cytosol] | several | 3.A.1.5.- | Ga0102493_RS01305 | -
cobalt transport in/out via permease (no H+) | Co2+ [cytosol] ⇌ Co2+ [extracellular space] | several | - | Ga0102493_RS03440 | -
oligopeptide-transporting ATPase | H2O [cytosol] + ATP [cytosol] + Ala-Leu [extracellular space] → ADP [cytosol] + Phosphate [cytosol] + H+ [cytosol] + Ala-Leu [cytosol] | several | 3.6.3.23, 3.A.1.5.- | Ga0102493_RS01305 | -
cadminum transport out via antiport | H+ [extracellular space] + K+ [extracellular space] + Cd2+ [cytosol] ⇌ H+ [cytosol] + K+ [cytosol] + Cd2+ [extracellular space] | several | - | Ga0102493_RS12445 | -
oligopeptide-transporting ATPase | H2O [cytosol] + ATP [cytosol] + gly-asp-L [extracellular space] → ADP [cytosol] + Phosphate [cytosol] + H+ [cytosol] + gly-asp-L [cytosol] | several | 3.6.3.23 | Ga0102493_RS01305 | -
Dipeptide transport via ABC system (gly-pro-L) | H2O [cytosol] + ATP [cytosol] + gly-pro-L [extracellular space] → ADP [cytosol] + Phosphate [cytosol] + H+ [cytosol] + gly-pro-L [cytosol] | several | 3.A.1.5.- | Ga0102493_RS01305 | -
sulfate transport in via proton symport | Sulfate [extracellular space] + H+ [extracellular space] ⇌ Sulfate [cytosol] + H+ [cytosol] | several | 2.A.53.-.- | Ga0102493_RS05850 and Ga0102493_RS13720 | -
cytochrome-c oxidase (H+/e- = 2) | 0.5 O2 [cytosol] + 6 H+ [cytosol] + 2 Cytochrome c2+ [cytosol] ⇌ H2O [cytosol] + 4 H+ [extracellular space] + 2 Cytochrome c3+ [cytosol] | several | 1.9.3.1 | Ga0102493_RS10575 and Ga0102493_RS10595 and Ga0102493_RS10590 | -
Gly-Leu ABC transporters | H2O [cytosol] + ATP [cytosol] + Gly-Leu [extracellular space] → ADP [cytosol] + Phosphate [cytosol] + H+ [cytosol] + Gly-Leu [cytosol] | several | 3.A.1.5.- | Ga0102493_RS01305 | -
O2 transport via diffusion | O2 [extracellular space] ⇌ O2 [cytosol] | several | - | - | -
Vitamin ABC transport | H2O [cytosol] + ATP [cytosol] + Vitamin B12 [extracellular space] → ADP [cytosol] + Phosphate [cytosol] + H+ [cytosol] + Vitamin B12 [cytosol] | several | - | Ga0102493_RS11570 and Ga0102493_RS11565 | -
choline transport via proton symport | H+ [extracellular space] + Choline [extracellular space] ⇌ H+ [cytosol] + Choline [cytosol] | several | - | Ga0102493_RS04145 | -
Dipeptide transport via ABC system (gly-glu) | H2O [cytosol] + ATP [cytosol] + gly-glu-L [extracellular space] → ADP [cytosol] + Phosphate [cytosol] + H+ [cytosol] + gly-glu-L [cytosol] | several | - | Ga0102493_RS01305 | -
oligopeptide-transporting ATPase | H2O [cytosol] + ATP [cytosol] + Ala-Gln [extracellular space] → ADP [cytosol] + Phosphate [cytosol] + H+ [cytosol] + Ala-Gln [cytosol] | several | 3.6.3.23, 3.A.1.5.- | Ga0102493_RS01305 | -
Dipeptide transport via ABC system (met-ala) | H2O [cytosol] + ATP [cytosol] + met-L-ala-L [extracellular space] → ADP [cytosol] + Phosphate [cytosol] + H+ [cytosol] + met-L-ala-L [cytosol] | several | 3.A.1.5.- | Ga0102493_RS01305 | -
Dipeptide transport via ABC system (gly-asn) | H2O [cytosol] + ATP [cytosol] + gly-asn-L [extracellular space] → ADP [cytosol] + Phosphate [cytosol] + H+ [cytosol] + gly-asn-L [cytosol] | several | 3.A.1.5.- | Ga0102493_RS01305 | -
oligopeptide-transporting ATPase | H2O [cytosol] + ATP [cytosol] + Ala-His [extracellular space] → ADP [cytosol] + Phosphate [cytosol] + H+ [cytosol] + Ala-His [cytosol] | several | 3.6.3.23, 3.A.1.5.- | Ga0102493_RS01305 | -
CO2 transporter via diffusion | CO2 [extracellular space] ⇌ CO2 [cytosol] | several | - | - | -
chlorideion transport out via diffusion | Cl- [extracellular space] → Cl- [cytosol] | several | - | - | -
transport of 4-hydroxybenzyl alcohol [extraorganism-cytosol](passive) | 4-Hydroxy-benzylalcohol [cytosol] → 4-Hydroxy-benzylalcohol [extracellular space] | several | - | - | -
Copper transport via ABC system | H2O [cytosol] + ATP [cytosol] + Cu2+ [extracellular space] → ADP [cytosol] + Phosphate [cytosol] + Cu2+ [cytosol] + H+ [cytosol] | several | - | Ga0102493_RS13890 and Ga0102493_RS04180 | -
Copper-transporting ATPase | H2O [cytosol] + ATP [cytosol] + Cu2+ [cytosol] → ADP [cytosol] + Phosphate [cytosol] + Cu2+ [extracellular space] + H+ [cytosol] | several | 3.6.3.-, 3.6.3.4, 3.A.3.-.- | Ga0102493_RS13890 and Ga0102493_RS04180 | -
Mg2+-importing ATPase | H2O [cytosol] + ATP [cytosol] + Mg [extracellular space] → ADP [cytosol] + Phosphate [cytosol] + H+ [cytosol] + Mg [cytosol] | several | 3.6.3.2, 7.2.2.m | - | -
magnesium transport in/out via permease (no H+) | Mg [cytosol] ⇌ Mg [extracellular space] | several | 1.A.35.-.- | Ga0102493_RS03440 | -